ModelinRefCondition_lipidAds_c (bgoli/cbmpy-dev): Cofactor and Prosthetic Group Biosynthesis
Organism: an organism or community that the file does not name
67 reactions.
The model file names no subsystems; reactions are grouped by the subsystem or pathway that their identifiers have in BiGG, VMH, KEGG or MetaCyc, so a group may be only a fragment of its pathway.

1. thiamine kinase (TMK), EC 2.7.1.89
   ATP + Thiamin → ADP + H+ + Thiamin monophosphate  (cytosol)

2. 4-amino-4-deoxychorismate synthase (ADCS), EC 2.6.1.85
   L-Glutamine + chorismate → L-Glutamate + 4-amino-4-deoxychorismate  (cytosol)

3. 4-aminobenzoate synthase (ADCL), EC 4.1.3.38
   4-amino-4-deoxychorismate → H+ + Pyruvate + 4-Aminobenzoate  (cytosol)

4. 1-deoxy-D-xylulose 5-phosphate synthase (DXPS), EC 2.2.1.7
   H+ + Pyruvate + Glyceraldehyde 3-phosphate → CO2 + 1-deoxy-D-xylulose 5-phosphate  (cytosol)

5. thiazole phosphate synthesis (THZPSN)
   ATP + L-Cysteine + 1-deoxy-D-xylulose 5-phosphate + L-Tyrosine → H+ + CO2 + H2O + Diphosphate + AMP + L-Alanine + 4-Hydroxy-benzyl alcohol + 4-Methyl-5-(2-phosphoethyl)-thiazole  (cytosol)

6. thiamine-phosphate diphosphorylase (TMPPP), EC 2.5.1.3
   H+ + 4-Methyl-5-(2-phosphoethyl)-thiazole + 2-Methyl-4-amino-5-hydroxymethylpyrimidine diphosphate → Diphosphate + Thiamin monophosphate  (cytosol)

7. 8-amino-7-oxononanoate synthase (AOXSr), EC 2.3.1.47
   H+ + L-Alanine + Pimeloyl-CoA ⇌ CO2 + CoA + 8-Amino-7-oxononanoate  (cytosol)

8. Pyridoxine 5'-phosphate synthase (PDX5PS)
   NAD+ + 1-deoxy-D-xylulose 5-phosphate + O-Phospho-4-hydroxy-L-threonine → H+ + NADH + CO2 + 2 H2O + Phosphate + Pyridoxine 5'-phosphate  (cytosol)

9. 1-deoxy-D-xylulose reductoisomerase (DXPRIi), EC 1.1.1.267
   H+ + NADPH + 1-deoxy-D-xylulose 5-phosphate → NADP+ + 2-C-methyl-D-erythritol 4-phosphate  (cytosol)

10. 2-C-methyl-D-erythritol 4-phosphate cytidylyltransferase (MEPCT), EC 2.7.7.60
   H+ + CTP + 2-C-methyl-D-erythritol 4-phosphate → Diphosphate + 4-(cytidine 5'-diphospho)-2-C-methyl-D-erythritol  (cytosol)

11. 4-(cytidine 5'-diphospho)-2-C-methyl-D-erythritol kinase (CDPMEK), EC 2.7.1.148
   ATP + 4-(cytidine 5'-diphospho)-2-C-methyl-D-erythritol → ADP + H+ + 2-phospho-4-(cytidine 5'-diphospho)-2-C-methyl-D-erythritol  (cytosol)

12. 2-C-methyl-D-erythritol 2,4-cyclodiphosphate synthase (MECDPS), EC 4.6.1.12
   2-phospho-4-(cytidine 5'-diphospho)-2-C-methyl-D-erythritol → CMP + 2-C-methyl-D-erythritol 2,4-cyclodiphosphate  (cytosol)

13. Glutamyl-tRNA synthetase (GLUTRS), EC 6.1.1, 6.1.1.17, 6.1.1.24
   ATP + L-Glutamate + tRNA (Glu) → Diphosphate + AMP + L-Glutamyl-tRNA(Glu)  (cytosol)

14. glutamyl-tRNA reductase (GLUTRR), EC 1.2.1.70
   H+ + NADPH + L-Glutamyl-tRNA(Glu) → NADP+ + L-Glutamate 1-semialdehyde + tRNA (Glu)  (cytosol)

15. gamma-glutamylcysteine synthetase (GLUCYS), EC 6.3.2.2
   ATP + L-Glutamate + L-Cysteine → ADP + H+ + Phosphate + gamma-L-Glutamyl-L-cysteine  (cytosol)

16. glutathione synthetase (GTHS), EC 6.3.2.3
   ATP + Glycine + gamma-L-Glutamyl-L-cysteine → ADP + H+ + Phosphate + Reduced glutathione  (cytosol)

17. dihydrofolate synthase (DHFS), EC 6.3.2.12, 6.3.2.17
   ATP + L-Glutamate + Dihydropteroate → ADP + H+ + Phosphate + 7,8-Dihydrofolate  (cytosol)

18. dihydrofolate reductase (DHFR), EC 1.5.1.3
   H+ + NADPH + 7,8-Dihydrofolate ⇌ NADP+ + 5,6,7,8-Tetrahydrofolate  (cytosol)

19. aspartate 1-decarboxylase (ASP1DC), EC 4.1.1.11, 4.1.1.15
   H+ + L-Aspartate → CO2 + beta-Alanine  (cytosol)

20. pantothenate synthase (PANTS), EC 6.3.2.1
   ATP + beta-Alanine + (R)-Pantoate → H+ + Diphosphate + AMP + (R)-Pantothenate  (cytosol)

21. pantothenate kinase (PNTK), EC 2.7.1.33
   ATP + (R)-Pantothenate → ADP + H+ + D-4'-Phosphopantothenate  (cytosol)

22. dephospho-CoA kinase (DPCOAK), EC 2.7.1.24
   ATP + Dephospho-CoA → ADP + H+ + CoA  (cytosol)

23. isochorismate synthase (ICHORS), EC 5.4.4.2
   chorismate ⇌ Isochorismate  (cytosol)

24. 2-succinyl-6-hydroxy-2,4-cyclohexadiene 1-carboxylate synthase (SHCHCS2)
   Isochorismate + Succinate semialdehyde-thiamin diphosphate anion → Pyruvate + Thiamine diphosphate + 2-Succinyl-6-hydroxy-2,4-cyclohexadiene-1-carboxylate  (cytosol)

25. O-succinylbenzoate-CoA synthase (SUCBZS), EC 4.2.1.113
   2-Succinyl-6-hydroxy-2,4-cyclohexadiene-1-carboxylate → H2O + o-Succinylbenzoate  (cytosol)

26. o-succinylbenzoate-CoA ligase (SUCBZL), EC 6.2.1.26
   ATP + CoA + o-Succinylbenzoate → Diphosphate + AMP + O-Succinylbenzoyl-CoA  (cytosol)

27. naphthoate synthase (NPHS), EC 4.1.3.36
   O-Succinylbenzoyl-CoA → CoA + 1,4-Dihydroxy-2-naphthoate  (cytosol)

28. 2-oxoglutarate decarboxylase (OXGDC2), EC 4.1.1.71
   H+ + 2-Oxoglutarate + Thiamine diphosphate → CO2 + Succinate semialdehyde-thiamin diphosphate anion  (cytosol)

29. nicotinamide-nucleotide adenylyltransferase (NMNAT), EC 2.7.7.1, 2.7.7.18
   ATP + H+ + NMN → NAD+ + Diphosphate  (cytosol)

30. Biotin synthase (BTS4), EC 2.8.1.6
   S-Adenosyl-L-methionine + Dethiobiotin + Sulfur → H+ + Biotin + 5'-Deoxyadenosine + L-Methionine  (cytosol)

31. isopentenyl-diphosphate D-isomerase (IPDDI), EC 5.3.3.2
   Isopentenyl diphosphate ⇌ Dimethylallyl diphosphate  (cytosol)

32. dimethylallyltranstransferase (DMATT), EC 2.5.1.1
   Dimethylallyl diphosphate + Isopentenyl diphosphate → Diphosphate + Geranyl diphosphate  (cytosol)

33. geranyltranstransferase (GRTT), EC 2.5.1.10
   Isopentenyl diphosphate + Geranyl diphosphate → Diphosphate + Farnesyl diphosphate  (cytosol)

34. Heme O synthase (HEMEOS), EC 2.5.1.-
   H2O + Protoheme + Farnesyl diphosphate → Diphosphate + Heme O  (cytosol)

35. Heme A synthase (HEMEAS), EC 1.3
   H2O + Heme O → 4 H+ + Heme A  (cytosol)

36. Adenosyl cobinamide phosphate guanyltransferase (ACBIPGT), EC 2.7.7.62
   H+ + Adenosyl cobinamide phosphate + GTP → Adenosine-GDP-cobinamide + Diphosphate  (cytosol)

37. Adenosylcobalamin 5'-phosphate synthase (ADOCBLS), EC 2.7.8.26
   Adenosine-GDP-cobinamide + N1-(alpha-D-ribosyl)-5,6-dimethylbenzimidazole → H+ + Adenosylcobalamin + GMP  (cytosol)

38. NAD nucleosidase (NADN), EC 3.2.2.5, 3.2.2.6, 3.5.1.-
   NAD+ + H2O → H+ + ADPribose + Nicotinamide  (cytosol)

39. L-aspartate oxidase (ASPO6), EC 1.4.3.16
   O2 + L-Aspartate → H+ + Hydrogen peroxide + Iminoaspartate  (cytosol)

40. quinolinate synthase (QULNS), EC 2.5.1.72
   Iminoaspartate + Dihydroxyacetone phosphate → 2 H2O + Phosphate + Quinolinate  (cytosol)

41. nicotinate-nucleotide diphosphorylase (carboxylating) (NNDPR), EC 2.4.2.19
   2 H+ + 5-Phospho-alpha-D-ribose 1-diphosphate + Quinolinate → CO2 + Diphosphate + Nicotinate D-ribonucleotide  (cytosol)

42. 5-amino-6-(5-phosphoribosylamino)uracil reductase (APRAUR), EC 1.1.1.193
   H+ + NADPH + 5-Amino-6-(5'-phosphoribosylamino)uracil → NADP+ + 5-Amino-6-(5'-phosphoribitylamino)uracil  (cytosol)

43. pyrimidine phosphatase (PMDPHT), EC 3.1.3.-, 3.1.3.104
   H2O + 5-Amino-6-(5'-phosphoribitylamino)uracil → Phosphate + 4-(1-D-Ribitylamino)-5-aminouracil  (cytosol)

44. riboflavin synthase (RBFSa), EC 2.5.1.78, 2.5.1.9
   3,4-dihydroxy-2-butanone 4-phosphate + 4-(1-D-Ribitylamino)-5-aminouracil → 2 H2O + Phosphate + 6,7-Dimethyl-8-(1-D-ribityl)lumazine  (cytosol)

45. riboflavin synthase(b) (RBFSb), EC 2.5.1.9
   2 6,7-Dimethyl-8-(1-D-ribityl)lumazine → Riboflavin + 4-(1-D-Ribitylamino)-5-aminouracil  (cytosol)

46. riboflavin kinase (RBFK), EC 2.7.1.26
   ATP + Riboflavin → ADP + H+ + FMN  (cytosol)

47. FMN adenylyltransferase (FMNAT), EC 2.7.7.2
   ATP + H+ + FMN → Diphosphate + FAD  (cytosol)

48. 3,4-Dihydroxy-2-butanone-4-phosphate synthase (DB4PS), EC 4.1.99.12
   D-Ribulose 5-phosphate → H+ + 3,4-dihydroxy-2-butanone 4-phosphate + Formate  (cytosol)

49. phosphopantothenoylcysteine decarboxylase (PPCDC), EC 4.1.1.36
   H+ + N-((R)-4-Phosphopantothenoyl)-L-cysteine → CO2 + Pantetheine 4'-phosphate  (cytosol)

50. 3-methyl-2-oxobutanoate hydroxymethyltransferase (MOHMT), EC 2.1.2.11
   H2O + 3-Methyl-2-oxobutanoate + 5,10-Methylenetetrahydrofolate → 5,6,7,8-Tetrahydrofolate + 2-Dehydropantoate  (cytosol)

51. 2-dehydropantoate 2-reductase (DPR), EC 1.1.1.169
   H+ + NADPH + 2-Dehydropantoate → NADP+ + (R)-Pantoate  (cytosol)

52. porphobilinogen synthase (PPBNGS), EC 4.2.1.24
   2 5-Amino-4-oxopentanoate → H+ + 2 H2O + Porphobilinogen  (cytosol)

53. hydroxymethylbilane synthase (HMBS), EC 2.5.1.61, 4.3.1.8
   H2O + 4 Porphobilinogen → 4 Ammonium + Hydroxymethylbilane  (cytosol)

54. uroporphyrinogen-III synthase (UPP3S), EC 4.2.1.75
   Hydroxymethylbilane → H2O + Uroporphyrinogen III  (cytosol)

55. uroporphyrinogen methyltransferase (UPP3MT), EC 2.1.1.107
   2 S-Adenosyl-L-methionine + Uroporphyrinogen III → H+ + 2 S-Adenosyl-L-homocysteine + dihydrosirohydrochlorin  (cytosol)

56. uroporphyrinogen decarboxylase (uroporphyrinogen III) (UPPDC1), EC 4.1.1.37
   4 H+ + Uroporphyrinogen III → 4 CO2 + Coproporphyrinogen III  (cytosol)

57. coproporphyrinogen oxidase (O2 required) (CPPPGO), EC 1.3.3.3
   2 H+ + O2 + Coproporphyrinogen III → 2 CO2 + 2 H2O + Protoporphyrinogen IX  (cytosol)

58. protoporphyrinogen oxidase (aerobic) (PPPGO), EC 1.3.3.4
   1.5 O2 + Protoporphyrinogen IX → 3 H2O + Protoporphyrin  (cytosol)

59. Ferrochelatase (FCLT), EC 4.99.1.1
   Fe2+ + Protoporphyrin → 2 H+ + Protoheme  (cytosol)

60. Oxygen Independent coproporphyrinogen-III oxidase (CPPPGO2), EC 1.3.98.3, 1.3.99.22
   2 S-Adenosyl-L-methionine + Coproporphyrinogen III → 2 CO2 + 2 5'-Deoxyadenosine + 2 L-Methionine + Protoporphyrinogen IX  (cytosol)

61. pyridoxamine 5'-phosphate oxidase (PYAM5PO), EC 1.4.3.5
   O2 + H2O + Pyridoxamine 5'-phosphate → Ammonium + Hydrogen peroxide + Pyridoxal 5'-phosphate  (cytosol)

62. Octaprenyl-hydroxybenzoate decarboxylase (OPHBDC), EC 4.1.1.98
   H+ + 3-Octaprenyl-4-hydroxybenzoate → CO2 + 2-Octaprenylphenol  (cytosol)

63. NAD kinase (NADK), EC 2.7.1.23
   ATP + NAD+ → ADP + H+ + NADP+  (cytosol)

64. adenosylcobyric acid synthase (glutamine-hydrolysing) (ADCYRS), EC 6.3.5.10
   4 ATP + 4 H2O + Adenosyl cobyrinate diamide + 4 L-Glutamine → 4 ADP + 4 H+ + 4 Phosphate + 4 L-Glutamate + Adenosyl cobyrinate hexaamide, Adenosylcobyric acid  (cytosol)

65. GTP cyclohydrolase I (GTPCI), EC 3.5.4.16
   H2O + GTP → H+ + Formate + 2-Amino-4-hydroxy-6-(erythro-1,2,3-trihydroxypropyl)dihydropteridine triphosphate  (cytosol)

66. Dihydroneopterin triphosphate pyrophosphatase (DNTPPA), EC 3.6.1.67
   H2O + 2-Amino-4-hydroxy-6-(erythro-1,2,3-trihydroxypropyl)dihydropteridine triphosphate → H+ + Diphosphate + Dihydroneopterin monophosphate  (cytosol)

67. Dihydroneopterin monophosphate dephosphorylase (DNMPPA), EC 3.6.1, 3.6.1.-
   H2O + Dihydroneopterin monophosphate → Phosphate + Dihydroneopterin  (cytosol)